One subsystem of P1_F12 (Mvgnu/glyclact), a genome-scale metabolic model of an organism or community that the file does not name: 3 reactions and 2 genes.
The model file names no subsystems; reactions are grouped by the subsystem or pathway that their identifiers have in BiGG, VMH, KEGG or MetaCyc, so a group may be only a fragment of its pathway.

1. Glycerate kinase, EC 2.7.1.31
   ATP + (R)-Glycerate → 3-Phospho-D-glycerate + ADP + H+  (cytosol)
   Rhea 23516, 23517; KEGG R01514; MetaNetX MNXR100328

2. Glycolate dehydrogenase (NAD), EC 1.1.1.26, 1.1.1.29, 1.1.1.79
   Glyoxylate + H+ + Nicotinamide adenine dinucleotide - reduced → Glycolate + Nicotinamide adenine dinucleotide  (cytosol)
   Genes: BPNFEDHH_00040 or BPNFEDHH_00575
   Rhea 18229, 18230; KEGG R00717; MetaNetX MNXR100331

3. Glycolate dehydrogenase (NADP), EC 1.1.1.79
   Glyoxylate + H+ + Nicotinamide adenine dinucleotide phosphate - reduced → Glycolate + Nicotinamide adenine dinucleotide phosphate  (cytosol)
   Genes: BPNFEDHH_00040
   Rhea 10992, 10993; KEGG R00465; MetaNetX MNXR100332

Genes: BPNFEDHH_00040, BPNFEDHH_00575

Subsystem: Glyoxylate Metabolism